One subsystem of 2702.505 (emmamglass/bacterialvaginosis_interactions), a genome-scale metabolic model of Gardnerella vaginalis: 8 reactions and 6 genes.
The model file names no subsystems; reactions are grouped by the subsystem or pathway that their identifiers have in BiGG, VMH, KEGG or MetaCyc, so a group may be only a fragment of its pathway.
Gene identifiers with a prefix, such as gvg:HMPREF0421_20312, appear to be sequence matches in KEGG and can belong to other species.

1. 1.1.1.8-RXN, EC 1.1.1.94
   NAD + Glycerol-3-phosphate <-> Glycerone-phosphate + NADH + H+  (cytosol)
   Genes: gvg:HMPREF0421_20312

2. Glycerol-3-Phosphate Dehydrogenase (Nad(P)+)-(Nadp), EC 1.1.1.94
   NADP + Glycerol-3-phosphate <-> NADPH + H+ + Glycerone-phosphate  (cytosol)
   Genes: gvg:HMPREF0421_20312

3. CTP:phosphatidate cytidyltransferase, EC 2.7.7.41
   CTP + 1,2-diacyl-sn-glycerol 3-phosphate <-> PPi + CDP-diacylglycerol  (cytosol)
   Genes: gvg:HMPREF0421_20811

4. CDPdiacylglycerol:sn-glycerol-3-phosphate 3-phosphatidyltransferase, EC 2.7.8.5
   CDP-diacylglycerol + Glycerol-3-phosphate <-> CMP + Phosphatidylglycerophosphate + H+  (cytosol)
   Genes: gvh:HMPREF9231_0710 or gvg:HMPREF0421_20870

5. Cdp-Diacylglycerol:Phosphatidylglycerol 3-Phosphatidyltransferase, EC 2.7.8.-
   CDP-diacylglycerol + Phosphatidylglycerol <-> Cardiolipin + CMP + H+  (cytosol)
   Genes: gvg:HMPREF0421_20814

6. Phsophatidyl-L-serine carboxy-lyase, EC 4.1.1.65
   ps_BS + H+ <-> Phosphatidylethanolamine + CO2  (cytosol)
   Genes: tts:Ththe16_1193

7. CTP:sn-glycerol-3-phosphate cytidylyltransferase, EC 2.7.7.39
   CTP + Glycerol-3-phosphate <-> PPi + CDPglycerol  (cytosol)

8. 2,3-bis-(O-phytany)l-sn-glycerol 1-phosphate:NADP+ oxidoreductase
   2,3-Bis-O-(geranylgeranyl)glycerol 1-phosphate + 8 NADPH + 8 H+ -> (2S)-2,3-bis{[(3R,7R,11R)-3,7,11,15-tetramethylhexadecyl]oxy}propyl phosphate + 8 NADP  (cytosol)

Genes: gvg:HMPREF0421_20312, gvh:HMPREF9231_0710, gvg:HMPREF0421_20870, gvg:HMPREF0421_20811, tts:Ththe16_1193, gvg:HMPREF0421_20814

Subsystem: Glycerophospholipid metabolism